TRUNC_100 (petemeng/metagenomics-best-practices): ethanolamine utilization
Organism: an organism or community that the file does not name
21 reactions and 4 genes.

1. acetyl-CoA:phosphate acetyltransferase, EC 2.3.1.8
   Phosphate + Acetyl-CoA ⇌ CoA + Acetylphosphate  (cytosol)
   Genes: TRUNC_100__k141_55353_42

2. ATP:acetate phosphotransferase, EC 2.7.2.1
   ATP + Acetate ⇌ ADP + Acetylphosphate  (cytosol)
   Genes: TRUNC_100__k141_13204_22

3. Ethanol:NAD+ oxidoreductase, EC 1.1.1.1
   NAD + Ethanol ⇌ H+ + NADH + Acetaldehyde  (cytosol)
   Genes: TRUNC_100__k141_11329_27 or TRUNC_100__k141_2431_24

4. Glycerol:NAD+ oxidoreductase, EC 1.1.1.1
   NAD + Glycerol ⇌ H+ + NADH + D-Glyceraldehyde  (cytosol)
   Genes: TRUNC_100__k141_11329_27 or TRUNC_100__k141_2431_24

5. ATP:propanoate phosphotransferase, EC 2.7.2.15, 2.7.2.1
   ATP + Propionate ⇌ ADP + Propionyl phosphate  (cytosol)
   Genes: TRUNC_100__k141_13204_22

6. Retinol:NAD+ oxidoreductase, EC 1.1.1.1
   NAD + Retinol ⇌ H+ + NADH + Retinal  (cytosol)
   Genes: TRUNC_100__k141_11329_27 or TRUNC_100__k141_2431_24

7. (R)-Mevalonate:NAD+ oxidoreductase, EC 1.1.1.1
   NADH + Mevaldate → NAD + Mevalonic acid  (cytosol)
   Genes: TRUNC_100__k141_11329_27 or TRUNC_100__k141_2431_24

8. Propane-1,3-diol:NAD+ 1-oxidoreductase, EC 1.1.1.1
   H+ + NADH + Propanal ⇌ NAD + Optal  (cytosol)
   Genes: TRUNC_100__k141_11329_27 or TRUNC_100__k141_2431_24

9. Phenylethylalcohol:NAD+ oxidoreductase, EC 1.1.1.1
   NAD + 2-phenylethanol ⇌ H+ + NADH + alpha-Tolualdehyde  (cytosol)
   Genes: TRUNC_100__k141_11329_27 or TRUNC_100__k141_2431_24

10. 4-Hydroxyphenylethanol:NAD+ oxidoreductase, EC 1.1.1.1
   NAD + Tyrosol ⇌ H+ + NADH + 4-Hydroxyphenylacetaldehyde  (cytosol)
   Genes: TRUNC_100__k141_11329_27 or TRUNC_100__k141_2431_24

11. rxn03282, EC 1.1.1.1
   NAD + 5beta-Cholestane-3alpha,7alpha,26-triol ⇌ H+ + NADH + 3alpha,7alpha-Dihydroxy-5beta-cholestan-26-al  (cytosol)
   Genes: TRUNC_100__k141_11329_27 or TRUNC_100__k141_2431_24

12. 3,4-Dihydroxyphenylethyleneglycol:NAD+ oxidoreductase, EC 1.1.1.1
   NAD + 3,4-Dihydroxyphenylethyleneglycol ⇌ H+ + NADH + 3,4-Dihydroxymandelaldehyde  (cytosol)
   Genes: TRUNC_100__k141_11329_27 or TRUNC_100__k141_2431_24

13. 3-Methylbutanol:NAD(P) oxidoreductase, EC 1.1.1.1
   NAD + Isoamyl alcohol ⇌ H+ + NADH + 3-Methylbutanal  (cytosol)
   Genes: TRUNC_100__k141_11329_27 or TRUNC_100__k141_2431_24

14. 1-hydroxymethylnaphthalene:NAD+ oxidoreductase, EC 1.1.1.1
   NAD + 1-Naphthalenemethanol ⇌ H+ + NADH + 1-Naphthaldehyde  (cytosol)
   Genes: TRUNC_100__k141_11329_27 or TRUNC_100__k141_2431_24

15. (2-naphthyl)methanol:NAD+ oxidoreductase, EC 1.1.1.1
   NAD + (2-Naphthyl)methanol ⇌ H+ + NADH + 2-Naphthaldehyde  (cytosol)
   Genes: TRUNC_100__k141_11329_27 or TRUNC_100__k141_2431_24

16. Trichloroethanol:NAD+ oxidoreductase, EC 1.1.1.1
   H+ + NADH + Chloral hydrate → H2O + NAD + Trichloroethanol  (cytosol)
   Genes: TRUNC_100__k141_11329_27 or TRUNC_100__k141_2431_24

17. alcophosphamide:NAD+ oxidoreductase, EC 1.1.1.1
   H+ + NADH + Aldophosphamide ⇌ NAD + Alcophosphamide  (cytosol)
   Genes: TRUNC_100__k141_11329_27 or TRUNC_100__k141_2431_24

18. 2-phenyl-1,3-propanediol monocarbamate:NAD+ oxidoreductase, EC 1.1.1.1
   NAD + 2-Phenyl-1,3-propanediol monocarbamate ⇌ H+ + NADH + 3-Carbamoyl-2-phenylpropionaldehyde  (cytosol)
   Genes: TRUNC_100__k141_11329_27 or TRUNC_100__k141_2431_24

19. 4-hydroxy-5-phenyltetrahydro-1,3-oxazin-2-one:NAD+ oxidoreductase, EC 1.1.1.1
   NAD + 4-Hydroxy-5-phenyltetrahydro-1,3-oxazin-2-one ⇌ H+ + NADH + 5-Phenyl-1,3-oxazinane-2,4-dione  (cytosol)
   Genes: TRUNC_100__k141_11329_27 or TRUNC_100__k141_2431_24

20. trans-3-Chloro-2-propene-1-ol:NAD+ oxidoreductase, EC 1.1.1.1
   NAD + trans-3-Chloro-2-propene-1-ol ⇌ H+ + NADH + 3-Chloroallyl aldehyde  (cytosol)
   Genes: TRUNC_100__k141_11329_27 or TRUNC_100__k141_2431_24

21. cis-3-Chloro-2-propene-1-ol:NAD+ oxidoreductase, EC 1.1.1.1
   NAD + cis-3-Chloro-2-propene-1-ol ⇌ H+ + NADH + cis-3-Chloroallyl aldehyde  (cytosol)
   Genes: TRUNC_100__k141_11329_27 or TRUNC_100__k141_2431_24